Naphthalene degradation in Clavibacter michiganensis subsp. sepedonicus (strain ATCC 33113 / JCM 9667)
Subsystem of Path2Models BMID000000140457, a genome-scale metabolic model of Clavibacter michiganensis subsp. sepedonicus (strain ATCC 33113 / JCM 9667). It holds 2 reactions and 2 genes.
The model assigns no subsystems; reactions are grouped by the KEGG pathway of their KEGG reaction, so a group may be only a fragment of its pathway. Arrows are two-way because the pipeline did not curate directions.

1. 1-hydroxymethylnaphthalene:NAD+ oxidoreductase (MNXR16994_i), EC 1.1.1.1
   H(+) + NADH(2-) + 1-naphthaldehyde <-> (1-naphthyl)methanol + NAD(+)  (intracellular)
   Genes: CMS_RS05040 [CMS_1008] or CMS_RS05430 [CMS_1091]

2. (2-naphthyl)methanol:NAD+ oxidoreductase (MNXR12173_i), EC 1.1.1.1, 1.1.1.90
   H(+) + NADH(2-) + 2-naphthaldehyde <-> (2-naphthyl)methanol + NAD(+)  (intracellular)
   Genes: CMS_RS05040 [CMS_1008] or CMS_RS05430 [CMS_1091]

Genes: CMS_RS05040, CMS_RS05430